Valine, leucine, and isoleucine metabolism in an organism or community that the file does not name
Subsystem of SRR9206405.asm1 (Gibbons-Lab/2021_microbiome_course_data), a genome-scale metabolic model of an organism or community that the file does not name. It holds 22 reactions and 20 genes.
The model file names no subsystems; reactions are grouped by the subsystem or pathway that their identifiers have in BiGG, VMH, KEGG or MetaCyc, so a group may be only a fragment of its pathway.

1. L 3 aminoisobutyrate transaminase
   L-Alanine + (S)-Methylmalonate semialdehyde ⇌ L-3-Amino-isobutanoate + Pyruvate  (cytosol)
   Genes: k141_5_6

2. 2-aceto-2-hydroxybutanoate synthase, EC 2.2.1.6
   2-Oxobutanoate + H+ + Pyruvate → (S)-2-Aceto-2-hydroxybutanoate + CO2  (cytosol)
   Genes: k141_14_58 or k141_1_18 or k141_6_8 or (k141_14_58 and k141_1_18)

3. Ketol-acid reductoisomerase (2-Acetolactate), EC 1.1.1.86
   (S)-2-Aceto-2-hydroxybutanoate + H+ + Nicotinamide adenine dinucleotide phosphate - reduced ⇌ (R)-2,3-Dihydroxy-3-methylpentanoate + Nicotinamide adenine dinucleotide phosphate  (cytosol)
   Genes: k141_14_61

4. Dihydroxy-acid dehydratase (2,3-dihydroxy-3-methylpentanoate), EC 4.2.1.9
   (R)-2,3-Dihydroxy-3-methylpentanoate → (S)-3-Methyl-2-oxopentanoate + H2O  (cytosol)
   Genes: k141_14_57

5. Isoleucine transaminase, EC 2.6.1.42
   2-Oxoglutarate + L-Isoleucine ⇌ (S)-3-Methyl-2-oxopentanoate + L-Glutamate  (cytosol)
   Genes: k141_77_109

6. Leucine transaminase, EC 2.6.1.42, 2.6.1.6, 2.6.1.67
   2-Oxoglutarate + L-Leucine ⇌ 4-Methyl-2-oxopentanoate + L-Glutamate  (cytosol)
   Genes: k141_77_109

7. Valine transaminase, EC 2.6.1.42, 2.6.1.6
   2-Oxoglutarate + L-Valine ⇌ 3-Methyl-2-oxobutanoate + L-Glutamate  (cytosol)
   Genes: k141_63_47 or k141_77_109

8. 2-isopropylmalate synthase, EC 2.3.3.13
   3-Methyl-2-oxobutanoate + Acetyl-CoA + H2O → 3-Carboxy-3-hydroxy-4-methylpentanoate + Coenzyme A + H+  (cytosol)
   Genes: k141_75_2 or k141_75_5

9. 2-isopropylmalate hydratase, EC 4.2.1.33
   2-Isopropylmaleate + H2O ⇌ 3-Carboxy-3-hydroxy-4-methylpentanoate  (cytosol)
   Genes: k141_75_3 or k141_75_4 or (k141_75_3 and k141_75_4)

10. Valine-pyruvate aminotransferase, EC 2.6.1.66
   3-Methyl-2-oxobutanoate + L-Alanine ⇌ Pyruvate + L-Valine  (cytosol)
   Genes: k141_71_85

11. Acetolactate synthase, EC 2.2.1.6
   H+ + 2 Pyruvate → (S)-2-Acetolactate + CO2  (cytosol)
   Genes: k141_14_58 or k141_1_18 or k141_6_8 or (k141_14_58 and k141_1_18)

12. Ketol-acid reductoisomerase (2,3-dihydroxy-3-methylbutanoate), EC 1.1.1.383, 1.1.1.86
   (R)-2,3-Dihydroxy-3-methylbutanoate + Nicotinamide adenine dinucleotide phosphate ⇌ (S)-2-Acetolactate + H+ + Nicotinamide adenine dinucleotide phosphate - reduced  (cytosol)
   Genes: k141_14_61

13. Acyl CoA dehydrogenase  isobutyryl CoA, EC 1.3.99.2
   2 Isobutyryl-CoA + O2 → 2 2-Methylprop-2-enoyl-CoA + 2 H2O  (cytosol)
   Genes: k141_76_4

14. Dihydroxy-acid dehydratase (2,3-dihydroxy-3-methylbutanoate), EC 4.2.1.9
   (R)-2,3-Dihydroxy-3-methylbutanoate → 3-Methyl-2-oxobutanoate + H2O  (cytosol)
   Genes: k141_14_57

15. IBHH
   2 methylbutyraldehyde + Nicotinamide adenine dinucleotide - reduced ⇌ H+ + Isobutanol + Nicotinamide adenine dinucleotide  (cytosol)
   Genes: k141_35_142

16. 3-isopropylmalate dehydrogenase, EC 1.1.1.85
   3-Carboxy-2-hydroxy-4-methylpentanoate + Nicotinamide adenine dinucleotide → 3-Carboxy-4-methyl-2-oxopentanoate + H+ + Nicotinamide adenine dinucleotide - reduced  (cytosol)
   Genes: k141_14_64 or k141_75_6

17. 2-Oxo-4-methyl-3-carboxypentanoate decarboxylation, EC 1.1.1.85
   3-Carboxy-4-methyl-2-oxopentanoate + H+ → 4-Methyl-2-oxopentanoate + CO2  (cytosol)
   Genes: k141_14_64 or k141_75_6 (can also be spontaneous)

18. 3-isopropylmalate dehydratase, EC 4.2.1.33
   3-Carboxy-2-hydroxy-4-methylpentanoate ⇌ 2-Isopropylmaleate + H2O  (cytosol)
   Genes: k141_75_3 or k141_75_4 or (k141_75_3 and k141_75_4)

19. Isovaleryl CoA synthetase
   3-Methylbutanoic acid + ATP + Coenzyme A → AMP + Isovaleryl-CoA + Diphosphate  (cytosol)
   Genes: k141_54_249

20. MB2CFO
   Flavin adenine dinucleotide oxidized + 2-methylbutanoyl-CoA → Trans-2-Methylbut-2-enoyl-CoA + Flavin adenine dinucleotide reduced + 4 H+  (cytosol)
   Genes: k141_76_4

21. L-threonine deaminase, EC 4.3.1.19
   L-Threonine → 2-Oxobutanoate + Ammonium  (cytosol)
   Genes: k141_14_58 or k141_4_149 or k141_53_16

22. Isoleucine biosynthesi step i
   2-Oxobutanoate + Hydroxy ethyl Thiamin diphosphate → (S)-2-Aceto-2-hydroxybutanoate + Thiamine diphosphate  (cytosol)
   Genes: k141_14_58

Genes: k141_5_6, k141_14_58, k141_1_18, k141_6_8, k141_76_4, k141_14_57, k141_35_142, k141_77_109, k141_14_64, k141_75_6, k141_75_3, k141_75_4, k141_75_2, k141_75_5, k141_54_249, k141_14_61, k141_4_149, k141_53_16, k141_63_47, k141_71_85